Organism: Homo sapiens
Category: Metabolic

Description:
A triglyceride (TG, triacylglycerol, TAG, or triacylglyceride) is an ester derived from glycerol and three fatty acids. Triglycerides are the main constituents of body fat in humans and other animals, as well as vegetable fat. They are also present in the blood to enable the bidirectional transference of adipose fat and blood glucose from the liver, and are a major component of human skin oils. (Wikipedia) De novo biosynthesis of triglycerides is also known as the phosphatidic acid pathway, and it is mainly associated with the liver and adipose tissue. All membrane-localized enzymes are coloured dark green in the image. First, dihydroxyacetone phosphate (or glycerone phosphate) from glycolysis is used by the cytosolic enzyme glycerol-3-phosphate dehydrogenase [NAD(+)] to synthesize sn-glycerol 3-phosphate. Second, the mitochondrial outer membrane enzyme glycerol-3-phosphate acyltransferase esterifies an acyl-group to the sn-1 position of sn-glycerol 3-phosphate to form 1-acyl-sn-glycerol 3-phosphate (lysophosphatidic acid or LPA). The next three steps are localized to the endoplasmic reticulum membrane. The enzyme 1-acyl-sn-glycerol-3-phosphate acyltransferase converts LPA into phosphatidic acid (1,2-diacyl-sn-glycerol 3-phosphate) by esterifying an acyl-group to the sn-2 position of the glycerol backbone. Next, magnesium-dependent phosphatidate phosphatase catalyzes the conversion of phosphatidic acid into diacylglycerol. Last, the enzyme diacylglycerol O-acyltransferase synthesizes triacylglycerol from diacylglycerol and a fatty acyl-CoA.

Proteins:
Glycerol-3-phosphate acyltransferase 1, mitochondrial (GPAM, Q9HCL2); Glycerol-3-phosphate dehydrogenase [NAD(+)], cytoplasmic (GPD1, P21695); 1-acyl-sn-glycerol-3-phosphate acyltransferase alpha (AGPAT1, Q99943); Diacylglycerol O-acyltransferase 1 (DGAT1, O75907); Phosphatidate phosphatase LPIN1 (LPIN1, Q14693)

Metabolites:
Coenzyme A; DG(i-24:0/i-12:0/0:0); Dihydroxyacetone phosphate; Glycerol 3-phosphate; Hydrogen Ion; Isododecanoyl-CoA; Isotetracosanoyl-CoA; LPA(i-24:0/0:0); Lauroyl-CoA; NAD; NADH; PA(i-24:0/i-12:0); Phosphate; TG(i-24:0/i-12:0/12:0); Water

Steps:
1. NADH + Dihydroxyacetone phosphate + Hydrogen Ion => NAD + Glycerol 3-phosphate; catalyst: Glycerol-3-phosphate dehydrogenase [NAD(+)], cytoplasmic (GPD1)
2. Isotetracosanoyl-CoA + Glycerol 3-phosphate => Coenzyme A + LPA(i-24:0/0:0); catalyst: Glycerol-3-phosphate acyltransferase 1, mitochondrial (GPAM)
3. Isododecanoyl-CoA + LPA(i-24:0/0:0) => Coenzyme A + PA(i-24:0/i-12:0); catalyst: 1-acyl-sn-glycerol-3-phosphate acyltransferase alpha (AGPAT1)
4. Water + PA(i-24:0/i-12:0) => Phosphate + DG(i-24:0/i-12:0/0:0); catalyst: Phosphatidate phosphatase LPIN1 (LPIN1)
5. Lauroyl-CoA + DG(i-24:0/i-12:0/0:0) => Coenzyme A + TG(i-24:0/i-12:0/12:0); catalyst: Diacylglycerol O-acyltransferase 1 (DGAT1)

Linked pathways:
Glycolysis via Dihydroxyacetone phosphate

References:
PMID 18238778, PMID 21873652, PMID 16214399, PMID 8944226, PMID 24549054, PMID 7772607, PMID 14702039, PMID 17974005

Pathway: De Novo Triacylglycerol Biosynthesis TG(i-24:0/i-12:0/12:0) (SMP0042973, PW043877)